A KEGG organism pathway
Organism: Acidovorax carolinensis NA2 (Prokaryotes > Bacteria > Betaproteobacteria > Acidovorax) (part 8 of 9)
Derived from the reference map by orthology, which does not show that the pathway is active here.

Further reactions:
  Hydroxyproline <=> L-1-Pyrroline-3-hydroxy-5-carboxylate. Hydroxyproline + NAD+ <=> L-1-Pyrroline-3-hydroxy-5-carboxylate + NADH + H+ (R03291, EC 1.5.1.2). Catalysed by pyrroline-5-carboxylate reductase: CBP33_16985.
  Hydroxyproline <=> L-1-Pyrroline-3-hydroxy-5-carboxylate. Hydroxyproline + NADP+ <=> L-1-Pyrroline-3-hydroxy-5-carboxylate + NADPH + H+ (R03293, EC 1.5.1.2). Catalysed by pyrroline-5-carboxylate reductase: CBP33_16985.
  UMP <=> UTP. UTP + H2O <=> UMP + Diphosphate (R00662, EC 3.6.1.-). Catalysed by nucleoside triphosphate pyrophosphatase: CBP33_09305; UTP pyrophosphatase: CBP33_07495.
  UMP <=> Uridine. UMP + H2O <=> Uridine + Orthophosphate (R00963, EC 3.1.3.5). Catalysed by 5'-nucleotidase: CBP33_03405, CBP33_12610; 5'/3'-nucleotidase: CBP33_12875; 5'-nucleotidase / UDP-sugar diphosphatase: CBP33_18110.
  UMP <=> Uracil. UMP + Diphosphate <=> Uracil + 5-Phospho-alpha-D-ribose 1-diphosphate (R00966, EC 2.4.2.9). Catalysed by uracil phosphoribosyltransferase: CBP33_09260; pyrimidine operon attenuation protein / uracil phosphoribosyltransferase: CBP33_00880, CBP33_03775.
  Riboflavin <=> FMN. FMN + H2O <=> Riboflavin + Orthophosphate (R00548, EC 3.1.3.102). Catalysed by FMN hydrolase / 5-amino-6-(5-phospho-D-ribitylamino)uracil phosphatase: CBP33_06810.
  Thiamin diphosphate <=> Thiamin monophosphate. Thiamin diphosphate + H2O <=> Thiamin monophosphate + Orthophosphate (R00615, EC 3.6.1.-). Catalysed by ribosome biogenesis GTPase / thiamine phosphate phosphatase: CBP33_14190.
  Thiamin diphosphate <=> Thiamin triphosphate. Thiamin diphosphate + ADP <=> Thiamin triphosphate + AMP (R11319, EC 2.7.4.3). Catalysed by adenylate kinase: CBP33_09400.
  1-Phosphatidyl-D-myo-inositol <=> Inositol 1-phosphate. 1-Phosphatidyl-D-myo-inositol + H2O <=> Inositol 1-phosphate + 1,2-Diacyl-sn-glycerol (R03332, EC 3.1.4.3). Catalysed by phospholipase C: CBP33_09925.
  Inositol 1-phosphate <=> myo-Inositol. Inositol 1-phosphate + H2O <=> myo-Inositol + Orthophosphate (R01185, EC 3.1.3.25). Catalysed by myo-inositol-1(or 4)-monophosphatase: CBP33_05965.
  Menaquinone <=> Menaquinol. Menaquinone + H+ + NADH <=> Menaquinol + NAD+ (R02964, EC 1.6.5.2). Catalysed by NAD(P)H dehydrogenase (quinone): CBP33_10470.
  3,4-Dihydroxybenzoate <=> 4-Carboxy-2-hydroxymuconate semialdehyde. 3,4-Dihydroxybenzoate + Oxygen <=> 4-Carboxy-2-hydroxymuconate semialdehyde (R01632, EC 1.13.11.8). Catalysed by protocatechuate 4,5-dioxygenase, alpha chain: CBP33_05245; protocatechuate 4,5-dioxygenase, beta chain: CBP33_05250.
  2-Polyprenyl-6-methoxy-1,4-benzoquinone <=> 2-Polyprenyl-3-methyl-6-methoxy-1,4-benzoquinone. 2-Polyprenyl-6-methoxy-1,4-benzoquinone + S-Adenosyl-L-methionine <=> 2-Polyprenyl-3-methyl-6-methoxy-1,4-benzoquinone + S-Adenosyl-L-homocysteine (R08774). Catalysed by demethylmenaquinone methyltransferase / 2-methoxy-6-polyprenyl-1,4-benzoquinol methylase: CBP33_14880.
  2-Polyprenyl-3-methyl-6-methoxy-1,4-benzoquinone <=> 2-Polyprenyl-3-methyl-5-hydroxy-6-methoxy-1,4-benzoquinone. 2-Polyprenyl-3-methyl-6-methoxy-1,4-benzoquinone + Reduced acceptor + Oxygen <=> 2-Polyprenyl-3-methyl-5-hydroxy-6-methoxy-1,4-benzoquinone + Acceptor + H2O (R08775, EC 1.14.13.-). Catalysed by 3-demethoxyubiquinol 3-hydroxylase: CBP33_03160.
  Links Ubiquinol and Ubiquinone. 2 Ubiquinol + Oxygen + 8 H+ <=> 2 Ubiquinone + 2 H2O + 8 H+ (R11335, EC 7.1.1.3). Catalysed by cytochrome o ubiquinol oxidase subunit II: CBP33_02265; cytochrome o ubiquinol oxidase subunit I: CBP33_02260.
  meso-2,6-Diaminoheptanedioate <=> UDP-N-acetylmuramoyl-L-alanyl-gamma-D-glutamyl-meso-2,6-diaminopimelate. ATP + UDP-N-acetylmuramoyl-L-alanyl-D-glutamate + meso-2,6-Diaminoheptanedioate <=> ADP + Orthophosphate + UDP-N-acetylmuramoyl-L-alanyl-gamma-D-glutamyl-meso-2,6-diaminopimelate (R02788, EC 6.3.2.13). Catalysed by UDP-N-acetylmuramoyl-L-alanyl-D-glutamate--2,6-diaminopimelate ligase: CBP33_03010.
  UDP-N-acetylmuramoyl-L-alanyl-gamma-D-glutamyl-meso-2,6-diaminopimelate <=> UDP-N-acetylmuramoyl-L-alanyl-D-glutamyl-6-carboxy-L-lysyl-D-alanyl-D-alanine. ATP + UDP-N-acetylmuramoyl-L-alanyl-gamma-D-glutamyl-meso-2,6-diaminopimelate + D-Alanyl-D-alanine <=> ADP + Orthophosphate + UDP-N-acetylmuramoyl-L-alanyl-D-glutamyl-6-carboxy-L-lysyl-D-alanyl-D-alanine (R04617, EC 6.3.2.10). Catalysed by UDP-N-acetylmuramoyl-tripeptide--D-alanyl-D-alanine ligase: CBP33_03015.
  UDP-N-acetylmuramoyl-L-alanyl-D-glutamyl-6-carboxy-L-lysyl-D-alanyl-D-alanine <=> Undecaprenyl-diphospho-N-acetylmuramoyl-L-alanyl-D-glutamyl-meso-2,6-diaminopimeloyl-D-alanyl-D-alanine. UDP-N-acetylmuramoyl-L-alanyl-D-glutamyl-6-carboxy-L-lysyl-D-alanyl-D-alanine + di-trans,poly-cis-Undecaprenyl phosphate <=> UMP + Undecaprenyl-diphospho-N-acetylmuramoyl-L-alanyl-D-glutamyl-meso-2,6-diaminopimeloyl-D-alanyl-D-alanine (R05630, EC 2.7.8.13). Catalysed by phospho-N-acetylmuramoyl-pentapeptide-transferase: CBP33_03020.
  Undecaprenyl-diphospho-N-acetylmuramoyl-L-alanyl-D-glutamyl-meso-2,6-diaminopimeloyl-D-alanyl-D-alanine <=> Undecaprenyl-diphospho-N-acetylmuramoyl-(N-acetylglucosamine)-L-alanyl-D-glutamyl-meso-2,6-diaminopimeloyl-D-alanyl-D-alanine. Undecaprenyl-diphospho-N-acetylmuramoyl-L-alanyl-D-glutamyl-meso-2,6-diaminopimeloyl-D-alanyl-D-alanine + UDP-N-acetyl-alpha-D-glucosamine <=> Undecaprenyl-diphospho-N-acetylmuramoyl-(N-acetylglucosamine)-L-alanyl-D-glutamyl-meso-2,6-diaminopimeloyl-D-alanyl-D-alanine + UDP (R05032, EC 2.4.1.227). Catalysed by UDP-N-acetylglucosamine--N-acetylmuramyl-(pentapeptide) pyrophosphoryl-undecaprenol N-acetylglucosamine transferase: CBP33_03035.
  D-Glucuronolactone <=> D-Glucarate. D-Glucuronolactone + NAD+ + 2 H2O <=> D-Glucarate + NADH + H+ (R02957, EC 1.2.1.3). Catalysed by aldehyde dehydrogenase (NAD+): CBP33_12155.
  D-Glucarate <=> 5-Dehydro-4-deoxy-D-glucarate. D-Glucarate <=> 5-Dehydro-4-deoxy-D-glucarate + H2O (R02752, EC 4.2.1.40). Catalysed by glucarate dehydratase: CBP33_05915.
  5-Dehydro-4-deoxy-D-glucarate <=> 2,5-Dioxopentanoate. 5-Dehydro-4-deoxy-D-glucarate <=> 2,5-Dioxopentanoate + H2O + CO2 (R02279, EC 4.2.1.41). Catalysed by 5-dehydro-4-deoxyglucarate dehydratase: CBP33_05905.
  2,5-Dioxopentanoate <=> 2-Oxoglutarate. 2,5-Dioxopentanoate + NAD+ + H2O <=> 2-Oxoglutarate + NADH + H+ (R11768, EC 1.2.1.-). Catalysed by alpha-ketoglutaric semialdehyde dehydrogenase: CBP33_16710.
  D-Glucarate <=> 2-Dehydro-3-deoxy-D-glucarate. D-Glucarate <=> 2-Dehydro-3-deoxy-D-glucarate + H2O (R08056, EC 4.2.1.40). Catalysed by glucarate dehydratase: CBP33_05915.
  Indole-3-acetaldehyde <=> Indole-3-acetate. Indole-3-acetaldehyde + NAD+ + H2O <=> Indole-3-acetate + NADH + H+ (R02678, EC 1.2.1.3). Catalysed by aldehyde dehydrogenase (NAD+): CBP33_12155.
  3-Oxoadipyl-CoA <=> 3-Oxoadipate. Succinyl-CoA + 3-Oxoadipate <=> Succinate + 3-Oxoadipyl-CoA (R02990, EC 2.8.3.6). Catalysed by 3-oxoadipate CoA-transferase, alpha subunit: CBP33_03880; 3-oxoadipate CoA-transferase, beta subunit: CBP33_03885.
  L-Formylkynurenine <=> Formylanthranilate. L-Formylkynurenine + H2O <=> Formylanthranilate + L-Alanine (R03936, EC 3.7.1.3). Catalysed by kynureninase: CBP33_04780.
  Formylanthranilate <=> Anthranilate. Formylanthranilate + H2O <=> Formate + Anthranilate (R00988, EC 3.5.1.9). Catalysed by arylformamidase: CBP33_04785.
  Anthranilate <=> L-Kynurenine. L-Kynurenine + H2O <=> Anthranilate + L-Alanine (R00987, EC 3.7.1.3). Catalysed by kynureninase: CBP33_04780.
  3-Hydroxyanthranilate <=> Cinnavalininate. 2 3-Hydroxyanthranilate + 4 Oxygen <=> Cinnavalininate + 2 Superoxide + 2 Hydrogen peroxide + 2 H+ (R02670, EC 1.11.1.21, 1.11.1.6). Catalysed by catalase: CBP33_13990; catalase-peroxidase: CBP33_10605.
  Nicotinate D-ribonucleotide <=> Nicotinate. Nicotinate D-ribonucleotide + Diphosphate + ADP + Orthophosphate <=> Nicotinate + 5-Phospho-alpha-D-ribose 1-diphosphate + ATP + H2O + H+ (R01724, EC 6.3.4.21). Catalysed by nicotinate phosphoribosyltransferase: CBP33_08205.
  Nicotinate D-ribonucleotide <=> Nicotinate D-ribonucleoside. Nicotinate D-ribonucleotide + H2O <=> Nicotinate D-ribonucleoside + Orthophosphate (R03346, EC 3.1.3.5). Catalysed by 5'-nucleotidase: CBP33_03405, CBP33_12610; 5'/3'-nucleotidase: CBP33_12875; 5'-nucleotidase / UDP-sugar diphosphatase: CBP33_18110.
  NAD+ <=> NADP+. ATP + NAD+ <=> ADP + NADP+ (R00104, EC 2.7.1.23). Catalysed by NAD+ kinase: CBP33_14695.
  NAD+ <=> Nicotinamide. NAD+ + Histone N6-acetyl-L-lysine + H2O <=> Nicotinamide + Histone-L-lysine + O-Acetyl-ADP-ribose + H+ (R10633, EC 2.3.1.286). Catalysed by NAD-dependent protein deacetylase/lipoamidase: CBP33_10360.
  NAD+ <=> Nicotinamide. NAD+ + Protein N6-acetyl-L-lysine + H2O <=> Nicotinamide + Protein lysine + O-Acetyl-ADP-ribose + H+ (R10634, EC 2.3.1.286). Catalysed by NAD-dependent protein deacetylase/lipoamidase: CBP33_10360.
  NAD+ <=> NADP+. NADPH + NAD+ + H+ <=> NADP+ + NADH + H+ (R13176, EC 7.1.1.1). Catalysed by proton-translocating NAD(P)+ transhydrogenase subunit alpha: CBP33_17740; proton-translocating NAD(P)+ transhydrogenase subunit beta: CBP33_17735.
  dGDP <=> dGTP. dGTP + Pyruvate <=> dGDP + Phosphoenolpyruvate (R01858, EC 2.7.1.40). Catalysed by pyruvate kinase: CBP33_17765.
  dGDP <=> dGMP. ATP + dGMP <=> ADP + dGDP (R02090, EC 2.7.4.8). Catalysed by guanylate kinase: CBP33_14660.
  L-Alanine <=> D-Alanine (R00401, EC 5.1.1.1). Catalysed by alanine racemase: CBP33_00915.
  2,3-Dihydroxytoluene <=> 2-Hydroxy-6-keto-2,4-heptadienoate. 2,3-Dihydroxytoluene + Oxygen <=> 2-Hydroxy-6-keto-2,4-heptadienoate (R04089, EC 1.13.11.2). Catalysed by catechol 2,3-dioxygenase: CBP33_01070.
  Formate <=> CO2. Formate + NAD+ <=> H+ + CO2 + NADH (R00519, EC 1.17.1.9). Catalysed by formate dehydrogenase major subunit: CBP33_04290, CBP33_04320; formate dehydrogenase iron-sulfur subunit: CBP33_04325; formate dehydrogenase subunit gamma: CBP33_04335; formate dehydrogenase beta subunit: CBP33_04285.
  Indole <=> L-Tryptophan. L-Serine + Indole <=> L-Tryptophan + H2O (R00674, EC 4.2.1.20). Catalysed by tryptophan synthase alpha chain: CBP33_13720; tryptophan synthase beta chain: CBP33_13715.
  Pyridoxal phosphate <=> Pyridoxamine phosphate. Pyridoxamine phosphate + H2O + Oxygen <=> Pyridoxal phosphate + Ammonia + Hydrogen peroxide (R00277, EC 1.4.3.5). Catalysed by pyridoxamine 5'-phosphate oxidase: CBP33_09880.
  D-Gluconic acid <=> D-Glucono-1,5-lactone. D-Glucono-1,5-lactone + H2O <=> D-Gluconic acid (R01519, EC 3.1.1.17). Catalysed by gluconolactonase: CBP33_05890.
  D-Glucono-1,5-lactone <=> beta-D-Glucose. beta-D-Glucose + NAD+ <=> D-Glucono-1,5-lactone + NADH + H+ (R01520, EC 1.1.1.47). Catalysed by glucose 1-dehydrogenase: CBP33_09815.
  D-Glucono-1,5-lactone <=> beta-D-Glucose. beta-D-Glucose + NADP+ <=> D-Glucono-1,5-lactone + NADPH + H+ (R01521, EC 1.1.1.47). Catalysed by glucose 1-dehydrogenase: CBP33_09815.
  O-Phospho-L-serine <=> L-Cysteine. O-Phospho-L-serine + Hydrogen sulfide <=> L-Cysteine + Orthophosphate (R07274, EC 2.5.1.47). Catalysed by cysteine synthase: CBP33_02905.
  Thymine <=> Thymidine. Thymidine + Orthophosphate <=> Thymine + 2-Deoxy-D-ribose 1-phosphate (R01570, EC 2.4.2.2, 2.4.2.4). Catalysed by thymidine phosphorylase: CBP33_07150, CBP33_10025; purine/pyrimidine-nucleoside phosphorylase: CBP33_11845.
  dTTP <=> dTMP. dTTP + H2O <=> dTMP + Diphosphate (R11323, EC 3.6.1.-). Catalysed by nucleoside triphosphate pyrophosphatase: CBP33_09305.
  Thymidine <=> dTMP. dTMP + H2O <=> Thymidine + Orthophosphate (R01569, EC 3.1.3.5). Catalysed by 5'-nucleotidase: CBP33_03405, CBP33_12610; 5'/3'-nucleotidase: CBP33_12875; 5'-nucleotidase / UDP-sugar diphosphatase: CBP33_18110.
  Toluene <=> o-Cresol. Toluene + Oxygen + NADH + H+ <=> o-Cresol + NAD+ + H2O (R03560, EC 1.14.13.243). Catalysed by phenol/toluene 2-monooxygenase (NADH) P2/A2: CBP33_01035; phenol/toluene 2-monooxygenase (NADH) P4/A4: CBP33_01055; phenol/toluene 2-monooxygenase (NADH) P5/A5: CBP33_01060; phenol/toluene 2-monooxygenase (NADH) P0/A0: CBP33_01025.
  o-Cresol <=> 2,3-Dihydroxytoluene. o-Cresol + Oxygen + NADH + H+ <=> 2,3-Dihydroxytoluene + NAD+ + H2O (R03608, EC 1.14.13.243). Catalysed by phenol/toluene 2-monooxygenase (NADH) P2/A2: CBP33_01035; phenol/toluene 2-monooxygenase (NADH) P4/A4: CBP33_01055; phenol/toluene 2-monooxygenase (NADH) P5/A5: CBP33_01060; phenol/toluene 2-monooxygenase (NADH) P0/A0: CBP33_01025.
  Toluene <=> 4-Cresol. Toluene + NADH + H+ + Oxygen <=> 4-Cresol + NAD+ + H2O (R05666, EC 1.14.13.236). Catalysed by toluene monooxygenase electron transfer component: CBP33_05305.
  7,8-Diaminononanoate <=> 8-Amino-7-(carboxyamino)nonanoate. 7,8-Diaminononanoate + CO2 <=> 8-Amino-7-(carboxyamino)nonanoate (R12933, EC 6.3.3.3). Catalysed by dethiobiotin synthetase: CBP33_12905.
  Pimeloyl-CoA <=> 6-Carboxyhex-2-enoyl-CoA. Pimeloyl-CoA + NAD+ <=> 6-Carboxyhex-2-enoyl-CoA + NADH + H+ (R05311, EC 1.3.1.62). Catalysed by pimeloyl-CoA dehydrogenase large subunit: CBP33_03215; pimeloyl-CoA dehydrogenase small subunit: CBP33_03220.
  3-Hydroxypimeloyl-CoA <=> 3-Oxopimeloyl-CoA. 3-Hydroxypimeloyl-CoA + NAD+ <=> 3-Oxopimeloyl-CoA + NADH + H+ (R05305, EC 1.1.1.35). Catalysed by 3-hydroxyacyl-CoA dehydrogenase: CBP33_02710, CBP33_03210, CBP33_08755.
  3-Oxopimeloyl-CoA <=> Glutaryl-CoA. 3-Oxopimeloyl-CoA + CoA <=> Glutaryl-CoA + Acetyl-CoA (R05586, EC 2.3.1.16). Catalysed by acetyl-CoA acyltransferase: CBP33_08760, CBP33_00680, CBP33_02720.
  Biotin <=> Biotinyl-5'-AMP. ATP + Biotin <=> Diphosphate + Biotinyl-5'-AMP (R01074, EC 6.3.4.15). Catalysed by BirA family transcriptional regulator, biotin operon repressor / biotin---[acetyl-CoA-carboxylase] ligase: CBP33_17925.
  Biotinyl-5'-AMP <=> Holo-[carboxylase]. Biotinyl-5'-AMP + Apo-[carboxylase] <=> AMP + Holo-[carboxylase] (R05145, EC 6.3.4.15). Catalysed by BirA family transcriptional regulator, biotin operon repressor / biotin---[acetyl-CoA-carboxylase] ligase: CBP33_17925.
  Urea <=> HCO3-. Urea + 2 H2O <=> HCO3- + 2 Ammonia (R13420, EC 3.5.1.5). Catalysed by urease subunit alpha: CBP33_04390; urease subunit beta: CBP33_04395; urease subunit gamma: CBP33_04405.
  HCO3- <=> CO2. HCO3- + H+ <=> CO2 + H2O (R10092, EC 4.2.1.1). Catalysed by carbonic anhydrase: CBP33_01835, CBP33_15850; carbonic anhydrase: CBP33_13160.
  Tetrahydrobiopterin <=> 4a-Hydroxytetrahydrobiopterin. L-Phenylalanine + Tetrahydrobiopterin + Oxygen <=> L-Tyrosine + 4a-Hydroxytetrahydrobiopterin (R07211, EC 1.14.16.1). Catalysed by phenylalanine-4-hydroxylase: CBP33_02470.
  4a-Hydroxytetrahydrobiopterin <=> Dihydrobiopterin. 4a-Hydroxytetrahydrobiopterin <=> Dihydrobiopterin + H2O (R04734, EC 4.2.1.96). Catalysed by 4a-hydroxytetrahydrobiopterin dehydratase: CBP33_14185.
  Tetrahydrobiopterin <=> 7,8-Dihydrobiopterin. Tetrahydrobiopterin + NADP+ <=> 7,8-Dihydrobiopterin + NADPH + H+ (R11765, EC 1.5.1.3). Catalysed by dihydrofolate reductase: CBP33_12675.
  L-Ornithine <=> L-Proline. L-Ornithine <=> L-Proline + Ammonia (R00671, EC 4.3.1.12). Catalysed by ornithine cyclodeaminase: CBP33_11605, CBP33_16305.
  O-Acetyl-L-serine <=> S-Sulfo-L-cysteine. O-Acetyl-L-serine + Thiosulfate <=> S-Sulfo-L-cysteine + Acetate (R03132, EC 2.5.1.144). Catalysed by S-sulfo-L-cysteine synthase (O-acetyl-L-serine-dependent): CBP33_05610.
  Reduced FMN <=> FMN. Reduced FMN + NADP+ <=> FMN + NADPH + H+ (R05706, EC 1.5.1.38). Catalysed by FMN reductase: CBP33_09045, CBP33_18930.
  Reduced FMN <=> Dimethylbenzimidazole. Reduced FMN + Oxygen <=> Dimethylbenzimidazole + D-Erythrose 4-phosphate + H2O (R09083, EC 1.13.11.79). Catalysed by 5,6-dimethylbenzimidazole synthase: CBP33_07740, CBP33_18820.
  Reduced FMN <=> Prenylated FMNH2. Dimethylallyl phosphate + Reduced FMN <=> Prenylated FMNH2 + Orthophosphate (R11225, EC 2.5.1.129). Catalysed by flavin prenyltransferase: CBP33_18470.
  2-Hydroxy-5-carboxymethylmuconate semialdehyde <=> 5-Carboxymethyl-2-hydroxymuconate. 2-Hydroxy-5-carboxymethylmuconate semialdehyde + NADP+ + H2O <=> 5-Carboxymethyl-2-hydroxymuconate + NADPH + H+ (R04419, EC 1.1.1.312). Catalysed by 2-hydroxy-4-carboxymuconate semialdehyde hemiacetal dehydrogenase: CBP33_05255.
  S-(Hydroxymethyl)glutathione <=> S-Formylglutathione. S-(Hydroxymethyl)glutathione + NAD+ <=> S-Formylglutathione + NADH + H+ (R06983, EC 1.1.1.284). Catalysed by S-(hydroxymethyl)glutathione dehydrogenase / alcohol dehydrogenase: CBP33_06275.
  S-Formylglutathione <=> Formate. S-Formylglutathione + H2O <=> Formate + Glutathione (R00527, EC 3.1.2.12). Catalysed by S-formylglutathione hydrolase: CBP33_06270.
  Trimethylamine <=> Trimethylamine N-oxide. Trimethylamine + 2 Ferricytochrome c + H2O <=> Trimethylamine N-oxide + 2 Ferrocytochrome c + 2 H+ (R02560, EC 1.7.2.3). Catalysed by trimethylamine-N-oxide reductase (cytochrome c): CBP33_10155.
  Molybdoenzyme molybdenum cofactor <=> Guanylyl molybdenum cofactor. Molybdoenzyme molybdenum cofactor + GTP <=> Guanylyl molybdenum cofactor + Diphosphate (R11581, EC 2.7.7.77). Catalysed by molybdenum cofactor guanylyltransferase: CBP33_12180.
  Molybdoenzyme molybdenum cofactor <=> Cytidylyl molybdenum cofactor. Molybdoenzyme molybdenum cofactor + CTP <=> Cytidylyl molybdenum cofactor + Diphosphate (R11582, EC 2.7.7.76). Catalysed by molybdenum cofactor cytidylyltransferase: CBP33_09865.
  5-Oxoproline <=> L-Glutamate. ATP + 5-Oxoproline + 2 H2O <=> ADP + Orthophosphate + L-Glutamate (R00251, EC 3.5.2.9). Catalysed by 5-oxoprolinase (ATP-hydrolysing): CBP33_08240; 5-oxoprolinase (ATP-hydrolysing) subunit A: CBP33_10230.
  Propanoate <=> Propanoyl-CoA. ATP + Propanoate + CoA <=> ADP + Orthophosphate + Propanoyl-CoA (R00920, EC 6.2.1.13). Catalysed by acetate---CoA ligase (ADP-forming): CBP33_15790, CBP33_16260.
  Propanoate <=> Propanoyl-CoA. ATP + Propanoate + CoA <=> AMP + Diphosphate + Propanoyl-CoA (R00925, EC 6.2.1.1, 6.2.1.17). Catalysed by acetyl-CoA synthetase: CBP33_07535, CBP33_08165; propionyl-CoA synthetase: CBP33_10010.
  Propanoate <=> Propanoyl phosphate. ATP + Propanoate <=> ADP + Propanoyl phosphate (R01353, EC 2.7.2.1). Catalysed by acetate kinase: CBP33_07210, CBP33_17400.
  D-Tagatose 6-phosphate <=> D-Tagatose 1,6-bisphosphate. D-Tagatose 6-phosphate + ATP <=> D-Tagatose 1,6-bisphosphate + ADP (R03236, EC 2.7.1.11). Catalysed by 6-phosphofructokinase 2: CBP33_17020.
  D-Tagatose 6-phosphate <=> D-Tagatose 1,6-bisphosphate. CTP + D-Tagatose 6-phosphate <=> CDP + D-Tagatose 1,6-bisphosphate (R03237, EC 2.7.1.11). Catalysed by 6-phosphofructokinase 2: CBP33_17020.
  D-Tagatose 6-phosphate <=> D-Tagatose 1,6-bisphosphate. UTP + D-Tagatose 6-phosphate <=> UDP + D-Tagatose 1,6-bisphosphate (R03238, EC 2.7.1.11). Catalysed by 6-phosphofructokinase 2: CBP33_17020.
  D-Tagatose 6-phosphate <=> D-Tagatose 1,6-bisphosphate. ITP + D-Tagatose 6-phosphate <=> IDP + D-Tagatose 1,6-bisphosphate (R03239, EC 2.7.1.11). Catalysed by 6-phosphofructokinase 2: CBP33_17020.
  myo-Inositol 4-phosphate <=> myo-Inositol. myo-Inositol 4-phosphate + H2O <=> myo-Inositol + Orthophosphate (R01186, EC 3.1.3.25). Catalysed by myo-inositol-1(or 4)-monophosphatase: CBP33_05965.
  4-Aminobutyraldehyde <=> 4-Aminobutanoate. 4-Aminobutyraldehyde + NADP+ + H2O <=> 4-Aminobutanoate + NADPH + H+ (R01986, EC 1.2.1.3). Catalysed by aldehyde dehydrogenase (NAD+): CBP33_12155.
  4-Aminobutyraldehyde <=> 4-Aminobutanoate. 4-Aminobutyraldehyde + NAD+ + H2O <=> 4-Aminobutanoate + NADH + H+ (R02549, EC 1.2.1.3). Catalysed by aldehyde dehydrogenase (NAD+): CBP33_12155.
  5-Hydroxy-N-formylkynurenine <=> 5-Hydroxykynurenine. 5-Hydroxy-N-formylkynurenine + H2O <=> 5-Hydroxykynurenine + Formate (R04911, EC 3.5.1.9). Catalysed by arylformamidase: CBP33_04785.
  3,4-Dihydroxymandelaldehyde <=> 3,4-Dihydroxyphenylethyleneglycol. 3,4-Dihydroxyphenylethyleneglycol + NAD+ <=> 3,4-Dihydroxymandelaldehyde + NADH + H+ (R04880, EC 1.1.1.1). Catalysed by S-(hydroxymethyl)glutathione dehydrogenase / alcohol dehydrogenase: CBP33_06275.
  Creatinine <=> Creatine. Creatinine + H2O <=> Creatine (R01884, EC 3.5.2.10). Catalysed by creatinine amidohydrolase: CBP33_16380.
  Creatinine <=> N-Methylhydantoin. Creatinine + H2O <=> N-Methylhydantoin + Ammonia (R02922, EC 3.5.4.21). Catalysed by cytosine/creatinine deaminase: CBP33_09245.
  L-Glutamate 5-semialdehyde <=> L-Glutamate. L-Glutamate 5-semialdehyde + NAD+ + H2O <=> L-Glutamate + NADH + H+ (R00245, EC 1.2.1.88). Catalysed by RHH-type transcriptional regulator, proline utilization regulon repressor / proline dehydrogenase / delta 1-pyrroline-5-carboxylate dehydrogenase: putA.
  Parapyruvate <=> Pyruvate. Parapyruvate <=> 2 Pyruvate (R00008, EC 4.1.3.17). Catalysed by 4-hydroxy-4-methyl-2-oxoglutarate aldolase: CBP33_05230.
  sn-Glycerol 3-phosphate <=> Glycerone phosphate. sn-Glycerol 3-phosphate + NAD+ <=> Glycerone phosphate + NADH + H+ (R00842, EC 1.1.1.94). Catalysed by glycerol-3-phosphate dehydrogenase (NAD(P)+): CBP33_04130.
  sn-Glycerol 3-phosphate <=> Glycerone phosphate. sn-Glycerol 3-phosphate + NADP+ <=> Glycerone phosphate + NADPH + H+ (R00844, EC 1.1.1.94). Catalysed by glycerol-3-phosphate dehydrogenase (NAD(P)+): CBP33_04130.
  sn-Glycerol 3-phosphate <=> Glycerol. ATP + Glycerol <=> ADP + sn-Glycerol 3-phosphate (R00847, EC 2.7.1.30). Catalysed by glycerol kinase: CBP33_16980.
  sn-Glycerol 3-phosphate <=> Glycerone phosphate. sn-Glycerol 3-phosphate + FAD <=> Glycerone phosphate + FADH2 (R00848, EC 1.1.5.3). Catalysed by glycerol-3-phosphate dehydrogenase: CBP33_16940.
  sn-Glycerol 3-phosphate <=> 1-Acyl-sn-glycerol 3-phosphate. Acyl phosphate + sn-Glycerol 3-phosphate <=> 1-Acyl-sn-glycerol 3-phosphate + Orthophosphate (R12241, EC 2.3.1.275). Catalysed by acyl phosphate:glycerol-3-phosphate acyltransferase: CBP33_11875.
  1-Organyl-2-lyso-sn-glycero-3-phosphocholine <=> 1-Radyl-2-acyl-sn-glycero-3-phosphocholine. 1-Radyl-2-acyl-sn-glycero-3-phosphocholine + H2O <=> 1-Organyl-2-lyso-sn-glycero-3-phosphocholine + Carboxylate (R07387, EC 3.1.1.4). Catalysed by phospholipase A1/A2: CBP33_16490.
  1,2-Diacyl-sn-glycerol <=> Phosphatidate. ATP + 1,2-Diacyl-sn-glycerol <=> ADP + Phosphatidate (R02240, EC 2.7.1.107). Catalysed by diacylglycerol kinase (ATP): CBP33_12110.
  CDP-diacylglycerol <=> Phosphatidylglycerophosphate. CDP-diacylglycerol + sn-Glycerol 3-phosphate <=> CMP + Phosphatidylglycerophosphate (R01801, EC 2.7.8.5). Catalysed by CDP-diacylglycerol---glycerol-3-phosphate 3-phosphatidyltransferase: CBP33_08015.
  Phosphatidylglycerophosphate <=> Phosphatidylglycerol. Phosphatidylglycerophosphate + H2O <=> Phosphatidylglycerol + Orthophosphate (R02029, EC 3.1.3.27). Catalysed by phosphatidylglycerophosphatase A: CBP33_17410.
  Cardiolipin <=> Phosphatidylglycerol. 2 Phosphatidylglycerol <=> Cardiolipin + Glycerol (R07390, EC 2.7.8.-). Catalysed by cardiolipin synthase A/B: CBP33_03805, CBP33_06505, CBP33_14830.
  Cardiolipin <=> Phosphatidylglycerol. Phosphatidylglycerol + Phosphatidylethanolamine <=> Cardiolipin + Ethanolamine (R11062, EC 2.7.8.-). Catalysed by cardiolipin synthase C: CBP33_13485.
  D-Glucose 6-phosphate <=> D-Fructose 6-phosphate (R00771, EC 5.3.1.9). Catalysed by glucose-6-phosphate isomerase: CBP33_03280.
  Glutathione <=> Cys-Gly. Glutathione + H2O <=> Cys-Gly + L-Glutamate (R00494, EC 3.4.19.13). Catalysed by gamma-glutamyltranspeptidase / glutathione hydrolase: CBP33_12895, CBP33_16320.
  Cys-Gly <=> Glycine + L-Cysteine. Cys-Gly + H2O <=> L-Cysteine + Glycine (R00899, EC 3.4.11.1, 3.4.11.2). Catalysed by leucyl aminopeptidase: CBP33_09365; aminopeptidase N: CBP33_11900.
  Glutathione <=> (5-L-Glutamyl)-L-amino acid. Glutathione + L-Amino acid <=> Cys-Gly + (5-L-Glutamyl)-L-amino acid (R01262, EC 2.3.2.2). Catalysed by gamma-glutamyltranspeptidase / glutathione hydrolase: CBP33_12895, CBP33_16320.
  Glutathione <=> R-S-Glutathione. RX + Glutathione <=> Halide + R-S-Glutathione (R03522, EC 2.5.1.18). Catalysed by glutathione S-transferase: CBP33_00935, CBP33_02430, CBP33_05335, CBP33_10805, CBP33_14040, CBP33_16190, CBP33_16610.
  R-S-Glutathione <=> R-S-Cysteinylglycine. R-S-Glutathione + H2O <=> R-S-Cysteinylglycine + L-Glutamate (R03916, EC 2.3.2.2). Catalysed by gamma-glutamyltranspeptidase / glutathione hydrolase: CBP33_12895, CBP33_16320.
  R-S-Cysteinylglycine <=> S-Substituted L-cysteine. R-S-Cysteinylglycine + H2O <=> S-Substituted L-cysteine + Glycine (R04951, EC 3.4.11.1, 3.4.11.2). Catalysed by leucyl aminopeptidase: CBP33_09365; aminopeptidase N: CBP33_11900.
  Glutathione <=> 5-Oxoproline + Cys-Gly. Glutathione <=> Cys-Gly + 5-Oxoproline (R11861, EC 4.3.2.7). Catalysed by glutathione-specific gamma-glutamylcyclotransferase: CBP33_00100, CBP33_09845.
  Glutathione disulfide <=> Glutathione. Hydrogen peroxide + 2 Glutathione <=> Glutathione disulfide + 2 H2O (R00274, EC 1.11.1.9). Catalysed by glutathione peroxidase: CBP33_00895, CBP33_18315.
  Glutathione disulfide <=> Glutathione. 2 Glutathione + ROOH <=> Glutathione disulfide + H2O + ROH (R12578, EC 1.11.1.27). Catalysed by glutaredoxin/glutathione-dependent peroxiredoxin: CBP33_01400.
  Nitroalkane <=> Nitrite. Ethylnitronate + Oxygen + Reduced FMN <=> Acetaldehyde + Nitrite + FMN + H2O (R00025, EC 1.13.12.16). Catalysed by nitronate monooxygenase: CBP33_00975, CBP33_02790, CBP33_06230.
  (R)-Malate <=> Pyruvate. (R)-Malate + NAD+ <=> Pyruvate + CO2 + NADH + H+ (R00215, EC 1.1.1.83). Catalysed by tartrate dehydrogenase/decarboxylase / D-malate dehydrogenase: CBP33_08020, CBP33_10910.
  4-Carboxy-4-hydroxy-2-oxoadipate <=> Oxaloacetate. 4-Carboxy-4-hydroxy-2-oxoadipate <=> Oxaloacetate + Pyruvate (R00350, EC 4.1.3.17). Catalysed by 4-hydroxy-4-methyl-2-oxoglutarate aldolase: CBP33_05230.
  4-Hydroxy-2-oxoglutarate <=> Glyoxylate. 4-Hydroxy-2-oxoglutarate <=> Pyruvate + Glyoxylate (R00470, EC 4.1.3.42). Catalysed by 2-dehydro-3-deoxyphosphogluconate aldolase / (4S)-4-hydroxy-2-oxoglutarate aldolase: CBP33_03295.
  L-Asparagine <=> L-Aspartate. L-Asparagine + H2O <=> L-Aspartate + Ammonia (R00485, EC 3.5.1.1). Catalysed by L-asparaginase: CBP33_09395.
  L-Asparagine <=> L-Aspartate. ATP + L-Aspartate + L-Glutamine + H2O <=> AMP + Diphosphate + L-Asparagine + L-Glutamate (R00578, EC 6.3.5.4). Catalysed by asparagine synthase (glutamine-hydrolysing): CBP33_17260.
  ITP <=> IMP. ITP + H2O <=> IMP + Diphosphate (R00720, EC 3.6.1.66). Catalysed by XTP/dITP diphosphohydrolase: CBP33_14635.
  ITP <=> IDP. ATP + IDP <=> ADP + ITP (R00722, EC 2.7.4.6). Catalysed by nucleoside-diphosphate kinase: CBP33_12845.
  Ethanol <=> Acetaldehyde. Ethanol + NAD+ <=> Acetaldehyde + NADH + H+ (R00754, EC 1.1.1.1). Catalysed by S-(hydroxymethyl)glutathione dehydrogenase / alcohol dehydrogenase: CBP33_06275; alcohol / (R,R)-butanediol / aldehyde dehydrogenase: CBP33_05985.
  Butanal <=> Butanoyl-CoA. Butanal + CoA + NAD+ <=> Butanoyl-CoA + NADH + H+ (R01172, EC 1.2.1.10, 1.2.1.87). Catalysed by acetaldehyde dehydrogenase: CBP33_05425; acetaldehyde/propanal dehydrogenase: CBP33_01110.

The pathway described above: Metabolic pathways - Acidovorax carolinensis NA2
KEGG pathway acid01100
